# Cardiolipin Biosynthesis CL(20:5(5Z,8Z,11Z,14Z,17Z)/20:2(11Z,14Z)/20:3(11Z,14Z,17Z)/18:4(6Z,9Z,12Z,15Z)) (SMP0247276)

Organism: Homo sapiens
Category: Metabolite Pathway / Metabolic

## Summary
Cardiolipin (CL) is an important component of the inner mitochondrial membrane where it constitutes about 20% of the total lipid composition. It is essential for the optimal function of numerous enzymes that are involved in mitochondrial energy metabolism (Wikipedia). Cardiolipin biosynthesis occurs mainly in the mitochondria, but there also exists an alternative synthesis route for CDP-diacylglycerol that takes place in the endoplasmic reticulum. This second route may supplement this pathway. All membrane-localized enzymes are coloured dark green in the image. First, dihydroxyacetone phosphate (or glycerone phosphate) from glycolysis is used by the cytosolic enzyme glycerol-3-phosphate dehydrogenase [NAD(+)] to synthesize sn-glycerol 3-phosphate. Second, the mitochondrial outer membrane enzyme glycerol-3-phosphate acyltransferase esterifies an acyl-group to the sn-1 position of sn-glycerol 3-phosphate to form 1-acyl-sn-glycerol 3-phosphate (lysophosphatidic acid or LPA). Third, the enzyme 1-acyl-sn-glycerol-3-phosphate acyltransferase converts LPA into phosphatidic acid (PA or 1,2-diacyl-sn-glycerol 3-phosphate) by esterifying an acyl-group to the sn-2 position of the glycerol backbone. PA is then transferred to the inner mitochondrial membrane to continue cardiolipin synthesis. Fourth, magnesium-dependent phosphatidate cytidylyltransferase catalyzes the conversion of PA into CDP-diacylglycerol. Fifth, CDP-diacylglycerol--glycerol-3-phosphate 3-phosphatidyltransferase synthesizes phosphatidylglycerophosphate (PGP). Sixth, phosphatidylglycerophosphatase and protein-tyrosine phosphatase dephosphorylates PGP to form phosphatidylglycerol (PG). Last, cardiolipin synthase catalyzes the synthesis of cardiolipin by transferring a phosphatidyl group from a second CDP-diacylglycerol to PG. It requires a divalent metal cation cofactor.

## Reactions among these elements
1. Dihydroxyacetone phosphate + NADH => Glycerol 3-phosphate + NAD; catalysed by Glycerol-3-phosphate dehydrogenase [NAD(+)], cytoplasmic (GPD1)
2. Eicosapentaenoyl-CoA + Glycerol 3-phosphate => Coenzyme A + LysoPA(20:5(5Z,8Z,11Z,14Z,17Z)/0:0); catalysed by Glycerol-3-phosphate acyltransferase (GPAM)

## Proteins
Glycerol-3-phosphate dehydrogenase [NAD(+)], cytoplasmic (GPD1, P21695); 1-Acyl-sn-glycerol-3-phosphate acyltransferase epsilon (AGPAT5, Q9NUQ2); Phosphatidate cytidylyltransferase 2 (CDS2, O95674); CDP-diacylglycerol--glycerol-3-phosphate 3-phosphatidyltransferase, mitochondrial (PGS1, Q32NB8); Phosphatidylglycerophosphatase and protein-tyrosine phosphatase 1 (PTPMT1, Q8WUK0); Cardiolipin synthase (CRLS1, Q9UJA2); Glycerol-3-phosphate acyltransferase

## Genes in the diagram
GPAM

## Metabolites
Coenzyme A; Cytidine monophosphate; Cytidine triphosphate; Dihydroxyacetone phosphate; Eicosadienoyl-CoA; Eicosapentaenoyl-CoA; Glycerol 3-phosphate; Hydrogen Ion; LysoPA(20:5(5Z,8Z,11Z,14Z,17Z)/0:0); NAD; NADH; PA(20:5(5Z,8Z,11Z,14Z,17Z)/20:2(11Z,14Z)); PG(16:0/16:0); Phosphate; Pyrophosphate; Water

## References
PMID 16678169, PMID 21173190, PMID 22409430, PMID 16460752, PMID 24549054, PMID 7772607, PMID 14702039, PMID 17974005